gapfilled_cpd11462_c0 (C-CoMP-STC/GEM-mit1002): Pyruvate metabolism
Organism: an organism or community that the file does not name
13 reactions and 16 genes.
The model file names no subsystems; reactions are grouped by the subsystem or pathway that their identifiers have in BiGG, VMH, KEGG or MetaCyc, so a group may be only a fragment of its pathway.

1. phosphate:oxaloacetate carboxy-lyase (adding phosphate;phosphoenolpyruvate-forming) (rxn00251_c0), EC 4.1.1.31
   Phosphate + Oxaloacetate + H+ ⇌ H2O + CO2 + Phosphoenolpyruvate  (cytosol)
   Genes: 3379

2. (S)-lactaldehyde:NAD+ oxidoreductase (rxn01053_c0), EC 1.2.1.-, 1.2.1.21, 1.2.1.22
   H2O + NAD + L-Lactaldehyde ⇌ NADH + 2 H+ + L-Lactate  (cytosol)
   Genes: 3191

3. (S)-Lactate:ferricytochrome-c 2-oxidoreductase (rxn00145_c0), EC 1.1.2.3
   2 Cytochrome c3+ + L-Lactate ⇌ Pyruvate + 2 H+ + 2 Cytochrome c2+  (cytosol)
   Genes: 3189 or 3602 or 3221

4. ATP:pyruvate,water phosphotransferase (rxn00147_c0), EC 2.7.9.2
   H2O + ATP + Pyruvate → Phosphate + AMP + Phosphoenolpyruvate + 3 H+  (cytosol)
   Genes: 1741

5. (R)-Lactate:NAD+ oxidoreductase (rxn00500_c0), EC 1.1.1.28
   NAD + D-Lactate ⇌ NADH + Pyruvate + H+  (cytosol)
   Genes: 3222 or 1895 or 2582

6. Acetyl-CoA:formate C-acetyltransferase (rxn00157_c0), EC 2.3.1.54
   Acetyl-CoA + Formate ⇌ CoA + Pyruvate  (cytosol)

7. lactate racemase (rxn01057_c0), EC 5.1.2.1
   L-Lactate ⇌ D-Lactate  (cytosol)

8. Acetyl phosphate phosphohydrolase (rxn00227_c0), EC 3.6.1.7
   H2O + Acetylphosphate → Phosphate + Acetate + H+  (cytosol)
   Genes: 272

9. (R)-S-Lactoylglutathione hydrolase (rxn01274_c0), EC 3.1.2.6
   H2O + (R)-S-Lactoylglutathione → GSH + H+ + D-Lactate  (cytosol)
   Genes: 2409

10. (R)-S-Lactoylglutathione methylglyoxal-lyase (isomerizing) (rxn01834_c0), EC 4.4.1.5
   (R)-S-Lactoylglutathione ⇌ GSH + 2-Oxopropanal  (cytosol)
   Genes: 1210 or 2828

11. acetyl-CoA:glyoxylate C-acetyltransferase (thioester-hydrolysing, carboxymethyl-forming) (rxn00330_c0), EC 2.3.3.9, 4.1.3.2
   H2O + Acetyl-CoA + Glyoxalate → CoA + H+ + L-Malate  (cytosol)
   Genes: 2735

12. (S)-malate:NAD+ oxidoreductase (decarboxylating) (rxn00159_c0), EC 1.1.1.38, 1.1.1.39
   NAD + L-Malate → NADH + CO2 + Pyruvate  (cytosol)
   Genes: 439

13. (S)-Malate:NADP+ oxidoreductase(oxaloacetate-decarboxylating) (rxn00161_c0), EC 1.1.1.40
   NADP + L-Malate → NADPH + CO2 + Pyruvate  (cytosol)
   Genes: 3548